One subsystem of bin25.fa_assembly.RAST.mdl (vicru93/Community-scale-metabolic-modelling-in-AD), a genome-scale metabolic model of an organism or community that the file does not name: 8 reactions and 41 genes.
The model file names no subsystems; reactions are grouped by the subsystem or pathway that their identifiers have in BiGG, VMH, KEGG or MetaCyc, so a group may be only a fragment of its pathway.

reaction | equation | compartment | EC | gene rule | PMID
maltose glucohydrolase | H2O + Maltose -> 2 D-Glucose | cytosol | 3.2.1.20 | bin25.fa_assembly.RAST.CDS.668_mRNA and bin25.fa_assembly.RAST.CDS.14 and bin25.fa_assembly.RAST.CDS.95 and bin25.fa_assembly.RAST.CDS.95_mRNA and bin25.fa_assembly.RAST.CDS.14_mRNA and bin25.fa_assembly.RAST.CDS.668 | -
Amylomaltase (maltotetraose) | Maltose + Maltotetraose <-> D-Glucose + Maltopentaose | cytosol | 3.2.1.20, 2.4.1.8, 4.2.1.131, 2.4.1.25 | bin25.fa_assembly.RAST.CDS.1032 and bin25.fa_assembly.RAST.CDS.1032_mRNA | -
alpha,alpha-Trehalose:orthophosphate beta-D-glucosyltransferase | Phosphate + TRHL <-> D-Glucose + beta-D-Glucose 1-phosphate | cytosol | 2.4.1.64 | bin25.fa_assembly.RAST.CDS.2042_mRNA and bin25.fa_assembly.RAST.CDS.2174 and bin25.fa_assembly.RAST.CDS.2042 and bin25.fa_assembly.RAST.CDS.2174_mRNA | -
Maltose:phosphate 1-beta-D-glucosyltransferase | Phosphate + Maltose <-> D-Glucose + beta-D-Glucose 1-phosphate | cytosol | 2.4.1.8 | bin25.fa_assembly.RAST.CDS.2042_mRNA and bin25.fa_assembly.RAST.CDS.2174 and bin25.fa_assembly.RAST.CDS.2042 and bin25.fa_assembly.RAST.CDS.2174_mRNA | -
Amylomaltase (maltopentaose) | Maltose + Maltopentaose <-> D-Glucose + Maltohexaose | cytosol | 3.2.1.20, 2.4.1.8, 4.2.1.131, 2.4.1.25 | bin25.fa_assembly.RAST.CDS.1032 and bin25.fa_assembly.RAST.CDS.1032_mRNA | -
Amylomaltase (maltotriose) | Maltose + Amylotriose <-> D-Glucose + Maltotetraose | cytosol | 3.2.1.20, 2.4.1.8, 4.2.1.131, 2.4.1.25 | bin25.fa_assembly.RAST.CDS.1032 and bin25.fa_assembly.RAST.CDS.1032_mRNA | -
beta-D-Glucose 1-phosphate 1,6-phosphomutase | beta-D-Glucose 1-phosphate <-> beta-D-Glucose 6-phosphate | cytosol | 5.4.2.6 | bin25.fa_assembly.RAST.CDS.2175 and bin25.fa_assembly.RAST.CDS.1519_mRNA and bin25.fa_assembly.RAST.CDS.1519 and bin25.fa_assembly.RAST.CDS.2175_mRNA | -
cellobiose glucohydrolase | H2O + CELB -> 2 D-Glucose | cytosol | 3.2.1.74, 3.2.1.21 | (bin25.fa_assembly.RAST.CDS.1258 and bin25.fa_assembly.RAST.CDS.1258_mRNA and bin25.fa_assembly.RAST.CDS.1532 and bin25.fa_assembly.RAST.CDS.1380_mRNA and bin25.fa_assembly.RAST.CDS.896_mRNA and bin25.fa_assembly.RAST.CDS.1305 and bin25.fa_assembly.RAST.CDS.936_mRNA and bin25.fa_assembly.RAST.CDS.1253_mRNA and bin25.fa_assembly.RAST.CDS.289 and bin25.fa_assembly.RAST.CDS.936 and bin25.fa_assembly.RAST.CDS.960_mRNA and bin25.fa_assembly.RAST.CDS.1305_mRNA and bin25.fa_assembly.RAST.CDS.897 and bin25.fa_assembly.RAST.CDS.121_mRNA and bin25.fa_assembly.RAST.CDS.897_mRNA and bin25.fa_assembly.RAST.CDS.1380 and bin25.fa_assembly.RAST.CDS.2132_mRNA and bin25.fa_assembly.RAST.CDS.121 and bin25.fa_assembly.RAST.CDS.289_mRNA and bin25.fa_assembly.RAST.CDS.2132 and bin25.fa_assembly.RAST.CDS.896 and bin25.fa_assembly.RAST.CDS.1532_mRNA and bin25.fa_assembly.RAST.CDS.960 and bin25.fa_assembly.RAST.CDS.1253) or bin25.fa_assembly.RAST.CDS.613 | -

Genes: bin25.fa_assembly.RAST.CDS.668_mRNA, bin25.fa_assembly.RAST.CDS.14, bin25.fa_assembly.RAST.CDS.95, bin25.fa_assembly.RAST.CDS.95_mRNA, bin25.fa_assembly.RAST.CDS.14_mRNA, bin25.fa_assembly.RAST.CDS.668, bin25.fa_assembly.RAST.CDS.1032, bin25.fa_assembly.RAST.CDS.1032_mRNA, bin25.fa_assembly.RAST.CDS.2042_mRNA, bin25.fa_assembly.RAST.CDS.2174, bin25.fa_assembly.RAST.CDS.2042, bin25.fa_assembly.RAST.CDS.2174_mRNA, bin25.fa_assembly.RAST.CDS.2175, bin25.fa_assembly.RAST.CDS.1519_mRNA, bin25.fa_assembly.RAST.CDS.1519, bin25.fa_assembly.RAST.CDS.2175_mRNA, bin25.fa_assembly.RAST.CDS.1258, bin25.fa_assembly.RAST.CDS.1258_mRNA, bin25.fa_assembly.RAST.CDS.1532, bin25.fa_assembly.RAST.CDS.1380_mRNA, bin25.fa_assembly.RAST.CDS.896_mRNA, bin25.fa_assembly.RAST.CDS.1305, bin25.fa_assembly.RAST.CDS.936_mRNA, bin25.fa_assembly.RAST.CDS.1253_mRNA, bin25.fa_assembly.RAST.CDS.289, bin25.fa_assembly.RAST.CDS.936, bin25.fa_assembly.RAST.CDS.960_mRNA, bin25.fa_assembly.RAST.CDS.1305_mRNA, bin25.fa_assembly.RAST.CDS.897, bin25.fa_assembly.RAST.CDS.121_mRNA, bin25.fa_assembly.RAST.CDS.897_mRNA, bin25.fa_assembly.RAST.CDS.1380, bin25.fa_assembly.RAST.CDS.2132_mRNA, bin25.fa_assembly.RAST.CDS.121, bin25.fa_assembly.RAST.CDS.289_mRNA, bin25.fa_assembly.RAST.CDS.2132, bin25.fa_assembly.RAST.CDS.896, bin25.fa_assembly.RAST.CDS.1532_mRNA, bin25.fa_assembly.RAST.CDS.960, bin25.fa_assembly.RAST.CDS.1253, bin25.fa_assembly.RAST.CDS.613

Subsystem: Starch and sucrose metabolism